# De Novo Triacylglycerol Biosynthesis TG(20:5(5Z,8Z,11Z,14Z,17Z)/22:1(13Z)/20:5(5Z,8Z,11Z,14Z,17Z)) (SMP0158163)

Organism: Bos taurus
Category: Metabolite Pathway / Metabolic
Propagated by homology from SMP0026047

## Summary
A triglyceride (TG, triacylglycerol, TAG, or triacylglyceride) is an ester derived from glycerol and three fatty acids. Triglycerides are the main constituents of body fat in humans and other animals, as well as vegetable fat. They are also present in the blood to enable the bidirectional transference of adipose fat and blood glucose from the liver, and are a major component of human skin oils. (Wikipedia) De novo biosynthesis of triglycerides is also known as the phosphatidic acid pathway, and it is mainly associated with the liver and adipose tissue. All membrane-localized enzymes are coloured dark green in the image. First, dihydroxyacetone phosphate (or glycerone phosphate) from glycolysis is used by the cytosolic enzyme glycerol-3-phosphate dehydrogenase [NAD(+)] to synthesize sn-glycerol 3-phosphate. Second, the mitochondrial outer membrane enzyme glycerol-3-phosphate acyltransferase esterifies an acyl-group to the sn-1 position of sn-glycerol 3-phosphate to form 1-acyl-sn-glycerol 3-phosphate (lysophosphatidic acid or LPA). The next three steps are localized to the endoplasmic reticulum membrane. The enzyme 1-acyl-sn-glycerol-3-phosphate acyltransferase converts LPA into phosphatidic acid (1,2-diacyl-sn-glycerol 3-phosphate) by esterifying an acyl-group to the sn-2 position of the glycerol backbone. Next, magnesium-dependent phosphatidate phosphatase catalyzes the conversion of phosphatidic acid into diacylglycerol. Last, the enzyme diacylglycerol O-acyltransferase synthesizes triacylglycerol from diacylglycerol and a fatty acyl-CoA.

## Proteins
Glycerol-3-phosphate dehydrogenase [NAD(+)], cytoplasmic (GPD1, Q5EA88)

## Metabolites
Coenzyme A; DG(20:5(5Z,8Z,11Z,14Z,17Z)/22:1(13Z)/0:0); Dihydroxyacetone phosphate; Eicosapentaenoyl-CoA; Erucoyl-CoA; Glycerol 3-phosphate; Hydrogen Ion; LysoPA(20:5(5Z,8Z,11Z,14Z,17Z)/0:0); NAD; NADH; PA(20:5(5Z,8Z,11Z,14Z,17Z)/22:1(13Z)); Phosphate; TG(20:5(5Z,8Z,11Z,14Z,17Z)/22:1(13Z)/20:5(5Z,8Z,11Z,14Z,17Z)); Water

## Reactions among these elements
1. Dihydroxyacetone phosphate + NADH => Glycerol 3-phosphate + NAD; catalysed by Glycerol-3-phosphate dehydrogenase [NAD(+)], cytoplasmic (GPD1)
2. Eicosapentaenoyl-CoA + Glycerol 3-phosphate => Coenzyme A + LysoPA(20:5(5Z,8Z,11Z,14Z,17Z)/0:0); catalysed by Glycerol-3-phosphate acyltransferase (GNPAT)
3. LysoPA(20:5(5Z,8Z,11Z,14Z,17Z)/0:0) + Erucoyl-CoA => Coenzyme A + PA(20:5(5Z,8Z,11Z,14Z,17Z)/22:1(13Z)); catalysed by 1-Acyl-sn-glycerol-3-phosphate acyltransferase (AGPAT1)
4. PA(20:5(5Z,8Z,11Z,14Z,17Z)/22:1(13Z)) + Water => DG(20:5(5Z,8Z,11Z,14Z,17Z)/22:1(13Z)/0:0) + Phosphate; catalysed by Phosphatidate phosphatase
5. DG(20:5(5Z,8Z,11Z,14Z,17Z)/22:1(13Z)/0:0) + Eicosapentaenoyl-CoA => TG(20:5(5Z,8Z,11Z,14Z,17Z)/22:1(13Z)/20:5(5Z,8Z,11Z,14Z,17Z)) + Coenzyme A; catalysed by Diacylglycerol O-acyltransferase

## References
PMID 16305752, PMID 16276094, PMID 11860120, PMID 19393038, PMID 11827942, PMID 12077321